Cardiolipin Biosynthesis CL(10:0/i-13:0/i-16:0/19:0) (SMP0180940, PW182632)

Organism: Homo sapiens
Category: Metabolite Pathway / Metabolic

Description:
Cardiolipin (CL) is an important component of the inner mitochondrial membrane where it constitutes about 20% of the total lipid composition. It is essential for the optimal function of numerous enzymes that are involved in mitochondrial energy metabolism (Wikipedia). Cardiolipin biosynthesis occurs mainly in the mitochondria, but there also exists an alternative synthesis route for CDP-diacylglycerol that takes place in the endoplasmic reticulum. This second route may supplement this pathway. All membrane-localized enzymes are coloured dark green in the image. First, dihydroxyacetone phosphate (or glycerone phosphate) from glycolysis is used by the cytosolic enzyme glycerol-3-phosphate dehydrogenase [NAD(+)] to synthesize sn-glycerol 3-phosphate. Second, the mitochondrial outer membrane enzyme glycerol-3-phosphate acyltransferase esterifies an acyl-group to the sn-1 position of sn-glycerol 3-phosphate to form 1-acyl-sn-glycerol 3-phosphate (lysophosphatidic acid or LPA). Third, the enzyme 1-acyl-sn-glycerol-3-phosphate acyltransferase converts LPA into phosphatidic acid (PA or 1,2-diacyl-sn-glycerol 3-phosphate) by esterifying an acyl-group to the sn-2 position of the glycerol backbone. PA is then transferred to the inner mitochondrial membrane to continue cardiolipin synthesis. Fourth, magnesium-dependent phosphatidate cytidylyltransferase catalyzes the conversion of PA into CDP-diacylglycerol. Fifth, CDP-diacylglycerol--glycerol-3-phosphate 3-phosphatidyltransferase synthesizes phosphatidylglycerophosphate (PGP). Sixth, phosphatidylglycerophosphatase and protein-tyrosine phosphatase dephosphorylates PGP to form phosphatidylglycerol (PG). Last, cardiolipin synthase catalyzes the synthesis of cardiolipin by transferring a phosphatidyl group from a second CDP-diacylglycerol to PG. It requires a divalent metal cation cofactor.

References:
PMID 16678169, PMID 21173190, PMID 22409430, PMID 18238778, PMID 24549054, PMID 7772607, PMID 14702039, PMID 17974005